EMBL GEMs Lactobacillus rapi DSM 19907 JCM 15042: Aromatic Compounds Degradation, Toluene Pathway
Organism: Lactobacillus rapi DSM 19907 JCM 15042
4 reactions and 2 genes.
The model file names no subsystems; reactions are grouped by the subsystem or pathway that their identifiers have in BiGG, VMH, KEGG or MetaCyc, so a group may be only a fragment of its pathway.

- O2 + Catechol → 2-Hydroxymuconate semialdehyde in the cytosol. Catechol 2 3 dioxygenase (EC 1.13.11.2), no gene assigned.
- H2O + NAD+ + 2-Hydroxymuconate semialdehyde → 3 H+ + NADH + 2-Hydroxymuconate in the cytosol. 2 Hydroxymuconate semialdehyde (EC 1.2.1.85), no gene assigned.
- 2-Hydroxymuconate ⇌ 4-oxalocrotonate in the cytosol. 4 oxalocrotonate tautomerase (EC 5.3.2.6), encoded by WP_054746629.1.
- H+ + 4-oxalocrotonate → CO2 + 2-Oxopent-4-enoate in the cytosol. 4 oxalocrotonate decarboxylase, encoded by WP_056983289.1.

Genes: WP_056983289.1, WP_054746629.1